Transport, Outer Membrane Porin in Megasphaera paucivorans DSM 16981
Subsystem of EMBL GEMs Megasphaera paucivorans DSM 16981, a genome-scale metabolic model of Megasphaera paucivorans DSM 16981. It holds 41 reactions.
The model file names no subsystems; reactions are grouped by the subsystem or pathway that their identifiers have in BiGG, VMH, KEGG or MetaCyc, so a group may be only a fragment of its pathway.

reaction | equation | compartment | EC | gene rule | PMID
D Glycerate 2 phosphate transport via diffusion extracellular to periplasm | D-Glycerate 2-phosphate [extracellular space] <=> D-Glycerate 2-phosphate [periplasm] | several | - | - | -
3 Phospho D glycerate transport via diffusion extracellular to periplasm | 3-Phospho-D-glycerate [extracellular space] <=> 3-Phospho-D-glycerate [periplasm] | several | - | - | -
5-Dehydro-D-gluconate transport via diffusion (extracellular to periplasm) | 5-Dehydro-D-gluconate [extracellular space] <=> 5-Dehydro-D-gluconate [periplasm] | several | - | - | -
Acetoacetate transport via diffusion (extracellular to periplasm) | Acetoacetate [extracellular space] <=> Acetoacetate [periplasm] | several | - | - | -
N-acetylmuramate transport via diffusion (extracellular to periplasm) | N-Acetylmuramate [extracellular space] => N-Acetylmuramate [periplasm] | several | - | - | -
Adenine transport via diffusion (extracellular to periplasm) | Adenine [extracellular space] <=> Adenine [periplasm] | several | - | - | -
L-alanine transport via diffusion (extracellular to periplasm) | L-Alanine [extracellular space] <=> L-Alanine [periplasm] | several | - | - | -
GlcNAc-anhMurNAc transport via diffusion (extracellular to periplasm) | N-Acetyl-D-glucosamine(anhydrous)N-Acetylmuramic acid [extracellular space] <=> N-Acetyl-D-glucosamine(anhydrous)N-Acetylmuramic acid [periplasm] | several | - | - | -
L-asparagine transport via diffusion (extracellular to periplasm) | L-Asparagine [extracellular space] <=> L-Asparagine [periplasm] | several | - | - | -
Beta-alanine transport via diffusion (extracellular to periplasm) | Beta-Alanine [extracellular space] <=> Beta-Alanine [periplasm] | several | - | - | -
Cadmium (Cd+2) transport via diffusion (extracellular to periplasm) | Cadmium [extracellular space] <=> Cadmium [periplasm] | several | - | - | -
L-Cysteinylglycine transport via diffusion (extracellular to periplasm) | Cys-Gly [extracellular space] <=> Cys-Gly [periplasm] | several | - | - | -
Chloride (Cl-1) transport via diffusion (extracellular to periplasm) | Chloride [extracellular space] <=> Chloride [periplasm] | several | - | - | -
Cobalt (Co+2) transport via diffusion (extracellular to periplasm) | Co2+ [extracellular space] <=> Co2+ [periplasm] | several | - | - | -
D-lactate transport via diffusion (extracellular to periplasm) | D-Lactate [extracellular space] <=> D-Lactate [periplasm] | several | - | - | -
D-serine transport via diffusion (extracellular to periplasm) | D-Serine [extracellular space] <=> D-Serine [periplasm] | several | - | - | -
Glycero-3-phosphoethanolamine transport via diffusion (extracellular to periplasm) | Sn-Glycero-3-phosphoethanolamine [extracellular space] <=> Sn-Glycero-3-phosphoethanolamine [periplasm] | several | - | - | -
D-galactonate transport via diffusion (extracellular to periplasm) | D-Galactonate [extracellular space] <=> D-Galactonate [periplasm] | several | - | - | -
D-galactarte transport via diffusion (extracellular to periplasm) | D-Galactarate [extracellular space] <=> D-Galactarate [periplasm] | several | - | - | -
D-glucarate transport via diffusion (extracellular to periplasm) | D-Glucarate [extracellular space] <=> D-Glucarate [periplasm] | several | - | - | -
Glucose transport via diffusion (extracellular to periplasm) | D-Glucose [extracellular space] <=> D-Glucose [periplasm] | several | - | - | -
L-glutamine transport via diffusion (extracellular to periplasm) | L-Glutamine [extracellular space] <=> L-Glutamine [periplasm] | several | - | - | -
L-glutamate transport via diffusion (extracellular to periplasm) | L-Glutamate [extracellular space] <=> L-Glutamate [periplasm] | several | - | - | -
D-glycerate transport via diffusion (extracellular to periplasm) | (R)-Glycerate [extracellular space] <=> (R)-Glycerate [periplasm] | several | - | - | -
Glycine transport via diffusion (extracellular to periplasm) | Glycine [extracellular space] <=> Glycine [periplasm] | several | - | - | -
H2O transport via diffusion (extracellular to periplasm) | H2O [extracellular space] <=> H2O [periplasm] | several | - | none (spontaneous) | -
L-histidine transport via diffusion (extracellular to periplasm) | L-Histidine [extracellular space] <=> L-Histidine [periplasm] | several | - | - | -
Citrate transport via diffusion extracellular to periplasm | Isocitrate [extracellular space] <=> Isocitrate [periplasm] | several | - | - | -
L-idonate transport via diffusion (extracellular to periplasm) | L-Idonate [extracellular space] <=> L-Idonate [periplasm] | several | - | - | -
L-lactate transport via diffusion (extracellular to periplasm) | L-Lactate [extracellular space] <=> L-Lactate [periplasm] | several | - | - | -
Melibiose transport via diffusion (extracellular to periplasm) | Melibiose [extracellular space] <=> Melibiose [periplasm] | several | - | - | -
Manganese (Mn+2) transport via diffusion (extracellular to periplasm) | Mn2+ [extracellular space] <=> Mn2+ [periplasm] | several | - | - | -
Ammonia transport via diffusion (extracellular to periplasm) | Ammonium [extracellular space] <=> Ammonium [periplasm] | several | - | none (spontaneous) | -
Phosphoenolpyruvate transport via diffusion extracellular to periplasm | Phosphoenolpyruvate [extracellular space] <=> Phosphoenolpyruvate [periplasm] | several | - | - | -
Propionate transport via diffusion | Propionate (n-C3:0) [extracellular space] <=> Propionate (n-C3:0) [periplasm] | several | - | - | -
L-Prolinylglycine transport via diffusion (extracellular to periplasm) | L-Prolinylglycine [extracellular space] <=> L-Prolinylglycine [periplasm] | several | - | - | -
Pyridoxamine transport via diffusion (extracellular) | Pyridoxamine [extracellular space] <=> Pyridoxamine [periplasm] | several | - | - | -
Sulfate transport via diffusion (extracellular to periplasm) | Sulfate [extracellular space] <=> Sulfate [periplasm] | several | - | - | -
Succinate transport via diffusion (extracellular to periplasm) | Succinate [extracellular space] <=> Succinate [periplasm] | several | - | - | -
Uracil transport via diffusion (extracellular to periplasm) | Uracil [extracellular space] <=> Uracil [periplasm] | several | - | - | -
Zinc (Zn+2) transport via diffusion (extracellular to periplasm) | Zinc [extracellular space] <=> Zinc [periplasm] | several | - | - | -